Nucleotide Salvage Pathway in Bacillus subtilis subsp. subtilis str. 168
Subsystem of AzL2_transposed_filled_constrained (YahyaFarooqi/AntiGEM), a genome-scale metabolic model of Bacillus subtilis subsp. subtilis str. 168. It holds 29 reactions and 21 genes.
The model file names no subsystems; reactions are grouped by the subsystem or pathway that their identifiers have in BiGG, VMH, KEGG or MetaCyc, so a group may be only a fragment of its pathway.

1. Adenosine kinase (ADNK1), EC 2.7.1.74, 2.7.1.20
   Adenosine + ATP => ADP + AMP + H+  (cytosol)
   Genes: dck Closed in the default model.

2. Adenylate kinase (ADK1), EC 2.7.4.3
   AMP + ATP => 2 ADP  (cytosol)
   Genes: adk

3. ATP:cytidine 5'-phosphotransferase (CYTDK1), EC 2.7.1.48, 2.7.1.213
   ATP + Cytidine => ADP + CMP + H+  (cytosol)
   Genes: udk

4. Cytidylate kinase (CMP) (CYTK1), EC 2.7.4.25, 2.7.4.14
   ATP + CMP => ADP + CDP  (cytosol)
   Genes: cmk

5. Nucleoside-diphosphate kinase (ATP:CDP) (NDPK3), EC 2.7.4.6
   ATP + CDP => ADP + CTP  (cytosol)
   Genes: ndk

6. Ribonucleoside-diphosphate reductase (CDP) (RNDR3), EC 1.17.4.1
   CDP + Reduced thioredoxin => DCDP + H2O + Oxidized thioredoxin  (cytosol)
   Genes: nrdE and nrdF and nrdI

7. Nucleoside-diphosphate kinase (ATP:dCDP) (NDPK7), EC 2.7.4.6
   ATP + DCDP => ADP + DCTP  (cytosol)
   Genes: ndk

8. Deoxyguanylate kinase (dGMP:ATP) (DGK1), EC 2.7.4.13, 2.7.4.12, 2.7.4.8
   ATP + DGMP => ADP + DGDP  (cytosol)
   Genes: gmk

9. Nucleoside-diphosphate kinase (ATP:dGDP) (NDPK5), EC 2.7.4.6
   ATP + DGDP => ADP + DGTP  (cytosol)
   Genes: ndk

10. Guanylate kinase (GMP:ATP) (GK1), EC 2.7.4.8
   ATP + GMP => ADP + GDP  (cytosol)
   Genes: gmk

11. Deoxyuridine kinase (ATP:Deoxyuridine) (DURIK1), EC 2.7.1.145, 2.7.1.21
   ATP + Deoxyuridine => ADP + DUMP + H+  (cytosol)
   Genes: tdk Closed in the default model.

12. Thymidylate synthase (TMDS), EC 2.1.1.45
   DUMP + 5,10-Methylenetetrahydrofolate => 7,8-Dihydrofolate + DTMP  (cytosol)
   Genes: thyA or thyB

13. DTMP kinase (DTMPK), EC 2.7.4.13, 2.7.4.12, 2.7.4.9
   ATP + DTMP => ADP + DTDP  (cytosol)
   Genes: tmk

14. Nucleoside-diphosphate kinase (ATP:dTDP) (NDPK4), EC 2.7.4.6
   ATP + DTDP => ADP + DTTP  (cytosol)
   Genes: ndk

15. 5'-nucleotidase (dTMP) (NTD5), EC 3.1.3.35, 3.1.3.89, 3.1.3.5
   DTMP + H2O => Phosphate + Thymidine  (cytosol)
   Genes: yfkN

16. Thymidine phosphorylase (TMDPP), EC 2.4.2.4, 2.4.2.2
   Phosphate + Thymidine => 2-Deoxy-D-ribose 1-phosphate + Thymine  (cytosol)
   Genes: pdp

17. Purine-nucleoside phosphorylase (Deoxyguanosine) (PUNP4), EC 2.4.2.1, 2.4.2.4
   2-Deoxy-D-ribose 1-phosphate + Guanine => Deoxyguanosine + Phosphate  (cytosol)
   Genes: deoD or pupG

18. Guanine phosphoribosyltransferase (GUAPRT), EC 2.4.2.8, 2.4.2.7, 2.4.2.22
   GMP + Diphosphate => Guanine + 5-Phospho-alpha-D-ribose 1-diphosphate  (cytosol)
   Genes: hprT

19. Hypoxanthine phosphoribosyltransferase (Hypoxanthine) (HXPRT), EC 2.4.2.8
   Hypoxanthine + 5-Phospho-alpha-D-ribose 1-diphosphate => IMP + Diphosphate  (cytosol)
   Genes: hprT Closed in the default model.

20. Xanthine phosphoribosyltransferase (XPPT), EC 2.4.2.8, 2.4.2.22
   5-Phospho-alpha-D-ribose 1-diphosphate + Xanthine => Diphosphate + Xanthosine 5'-phosphate  (cytosol)
   Genes: xpt Closed in the default model.

21. Nucleoside-diphosphate kinase (ATP:GDP) (NDPK1), EC 2.7.4.6
   ATP + GDP => ADP + GTP  (cytosol)
   Genes: ndk

22. Nucleoside-diphosphate kinase (ATP:UDP) (NDPK2), EC 2.7.4.6
   ATP + UDP => ADP + UTP  (cytosol)
   Genes: ndk

23. Nicotinate-nucleotide adenylyltransferase (NNATr), EC 2.7.7.18, 2.7.7.1
   ATP + H+ + Nicotinate D-ribonucleotide => Deamino-NAD+ + Diphosphate  (cytosol)
   Genes: nadD

24. Ribonucleoside-diphosphate reductase (UDP) (RNDR4), EC 1.17.4.1
   Reduced thioredoxin + UDP => DUDP + H2O + Oxidized thioredoxin  (cytosol)
   Genes: nrdE and nrdF and nrdI

25. UMP kinase (UMPK), EC 2.7.4.4, 2.7.4.22, 2.7.4.14
   ATP + UMP => ADP + UDP  (cytosol)
   Genes: cmk or pyrH

26. Purine-nucleoside phosphorylase (Adenosine) (PUNP1), EC 2.4.2.1
   Adenosine + Phosphate => Adenine + Alpha-D-Ribose 1-phosphate  (cytosol)
   Genes: pupG or deoD Closed in the default model.

27. Purine-nucleoside phosphorylase (Deoxyadenosine) (PUNP2), EC 2.4.2.1
   Deoxyadenosine + Phosphate => 2-Deoxy-D-ribose 1-phosphate + Adenine  (cytosol)
   Genes: deoD or pupG Closed in the default model.

28. Ribonucleoside-diphosphate reductase (ADP) (RNDR1), EC 1.17.4.1
   ADP + Reduced thioredoxin => DADP + H2O + Oxidized thioredoxin  (cytosol)
   Genes: nrdE and nrdF and nrdI

29. Nucleoside-diphosphate kinase (ATP:dADP) (NDPK8), EC 2.7.4.6
   ATP + DADP => ADP + DATP  (cytosol)
   Genes: ndk

Genes: dck, adk, udk, cmk, gmk, tmk, hprT, tdk, ndk, nadD, nrdE, nrdF, nrdI, pdp, thyA, thyB, yfkN, xpt, pyrH, pupG, deoD